Glycosaminoglycan degradation in Streptococcus parasanguinis (strain ATCC 15912 / DSM 6778 / CIP 104372 / LMG 14537)
Subsystem of Path2Models BMID000000140679, a genome-scale metabolic model of Streptococcus parasanguinis (strain ATCC 15912 / DSM 6778 / CIP 104372 / LMG 14537). It holds 2 reactions and 1 gene.
The model assigns no subsystems; reactions are grouped by the KEGG pathway of their KEGG reaction, so a group may be only a fragment of its pathway. Arrows are two-way because the pipeline did not curate directions.

- H2O + MNXM9280 <-> N-acetyl-D-galactosamine + MNXM9325 in the intracellular. R07809_c (EC 3.2.1.52), encoded by HMPREF0833_RS09415.
- H2O + MNXM7904 <-> N-acetyl-D-galactosamine + MNXM9325 in the intracellular. R07810_c (EC 3.2.1.52), encoded by HMPREF0833_RS09415.